reductive acetyl coenzyme A pathway I (homoacetogenic bacteria) in an organism or community that the file does not name
Subsystem of SRR22360815_bin.18 (ParkinsonLab/Chicken_microbiome), a genome-scale metabolic model of an organism or community that the file does not name. It holds 3 reactions and 2 genes.
The model file names no subsystems; reactions are grouped by the subsystem or pathway that their identifiers have in BiGG, VMH, KEGG or MetaCyc, so a group may be only a fragment of its pathway.

reaction | equation | compartment | EC | gene rule | PMID
rxn00690_c0: Formate:tetrahydrofolate ligase (ADP-forming) | ATP + Formate + Tetrahydrofolate -> Phosphate + ADP + 10-Formyltetrahydrofolate | cytosol | 6.3.4.3 | k141_54323_6285_4663 | -
rxn01211_c0: 5,10-Methenyltetrahydrofolate 5-hydrolase(decyclizing) | H2O + 5-10-Methenyltetrahydrofolate <-> H+ + 10-Formyltetrahydrofolate | cytosol | 3.5.4.9 | k141_110881_3491_2673 | -
rxn00907_c0: 5,10-methylenetetrahydrofolate:NADP+ oxidoreductase | NADP + 5-10-Methylenetetrahydrofolate <-> NADPH + 5-10-Methenyltetrahydrofolate | cytosol | 1.5.1.5 | k141_110881_3491_2673 | -